TCA cycle in an organism or community that the file does not name
Subsystem of SRR9219929.asm1 (Gibbons-Lab/2021_microbiome_course_data), a genome-scale metabolic model of an organism or community that the file does not name. It holds 3 reactions and 5 genes.
The model file names no subsystems; reactions are grouped by the subsystem or pathway that their identifiers have in BiGG, VMH, KEGG or MetaCyc, so a group may be only a fragment of its pathway.

1. Pyruvate carboxylase, EC 6.4.1.1
   ATP + Bicarbonate + Pyruvate → ADP + H+ + Oxaloacetate + Phosphate  (cytosol)
   Genes: k141_249_17 or (k141_185_8 and k141_249_17) or (k141_249_17 and k141_87_5)

2. Pyruvate dehydrogenase (dihydrolipoamide dehydrogenase) reversible, EC 1.8.1.4
   Dihydrolipoamide + Nicotinamide adenine dinucleotide → H+ + Lipoamide + Nicotinamide adenine dinucleotide - reduced  (cytosol)
   Genes: k141_249_12 or k141_42_25

3. Oxoglutarate dehydrogenase (lipoamide), EC 1.2.4.2
   2-Oxoglutarate + H+ + Lipoamide ⇌ CO2 + S Succinyldihydrolipoamide  (cytosol)

Genes: k141_249_17, k141_185_8, k141_87_5, k141_249_12, k141_42_25